Path2Models BMID000000140212: Porphyrin and chlorophyll metabolism
Organism: Vibrio splendidus (strain LGP32)
48 reactions and 61 genes.
The model assigns no subsystems; reactions are grouped by the KEGG pathway of their KEGG reaction, so a group may be only a fragment of its pathway. Arrows are two-way because the pipeline did not curate directions.

1. protoheme IX farnesyltransferase (MNXR55622_i), EC 2.5.1.-
   H2O + heme b + Farnesyl diphosphate <-> diphosphate(3-) + ferroheme o  (intracellular)
   Genes: VS_II0373 or MetaCyc_GH64_3456_MONOMER

2. R07412 (MNXR2936_i)
   ferroheme o <-> heme a  (intracellular)
   Genes: VS_II0371

3. L-glutamate:tRNA(Glu) ligase (AMP-forming) (MNXR48752_i), EC 6.1.1.17, 6.1.1.24
   ATP + L-glutamate + tRNA(Glu) <-> diphosphate(3-) + AMP + L-glutamyl-tRNA(Glu)  (intracellular)
   Genes: VS_0769 or MetaCyc_GH64_742_MONOMER

4. L-glutamate-semialdehyde: NADP+ oxidoreductase(L-glutamyl-tRNA(Glu)-forming) (MNXR48203_i), EC 1.2.1.70
   H(+) + NADPH + L-glutamyl-tRNA(Glu) <-> (S)-4-amino-5-oxopentanoic acid zwitterion + NADP(+) + tRNA(Glu)  (intracellular)
   Genes: VS_0751 or MetaCyc_GH64_724_MONOMER

5. (S)-4-Amino-5-oxopentanoate 4,5-aminomutase (MNXR2422_i), EC 5.4.3.8
   5-aminolevulinate <-> (S)-4-amino-5-oxopentanoic acid zwitterion  (intracellular)
   Genes: VS_2502 or MetaCyc_GH64_2461_MONOMER

6. R05222 (MNXR356_i), EC 2.7.7.62
   H(+) + GTP + adenosylcobinamide phosphate(1-) <-> diphosphate(3-) + adenosylcobinamide-GDP  (intracellular)
   Genes: VS_1700

7. R05223 (MNXR496_i), EC 2.7.8.26
   H(+) + GMP(3-) + adenosylcobalamin <-> adenosylcobinamide-GDP + alpha-ribazole  (intracellular)
   Genes: VS_1701 or MetaCyc_GH64_1670_MONOMER

8. R04594 (MNXR4671_i), EC 3.1.3.73
   alpha-ribazole + phosphate <-> alpha-ribazole 5'-phosphate(2-) + H2O  (intracellular)

9. Nicotinate-nucleotide:dimethylbenzimidazole phospho-D-ribosyltransferase (MNXR3837_i), EC 2.4.2.21
   H(+) + alpha-ribazole 5'-phosphate(2-) + nicotinate <-> 5,6-dimethylbenzimidazole + nicotinate beta-D-ribonucleotide  (intracellular)
   Genes: VS_1702 or MetaCyc_GH64_1671_MONOMER

10. protoheme ferro-lyase (protoporphyrin-forming) (MNXR55401_i), EC 4.99.1.1
   2 H(+) + heme b <-> Fe(2+) + Protoporphyrin  (intracellular)
   Genes: VS_2267 or MetaCyc_GH64_2228_MONOMER

11. Fe(II):oxygen oxidoreductase (MNXR2250_i), EC 1.16.3.1
   4 H(+) + 4 Fe(2+) + dioxygen <-> 4 Fe(3+) + 2 H2O  (intracellular)
   Genes: VS_0091

12. S-Adenosyl-L-methionine:uroporphyrin-III C-methyltransferase (MNXR55914_i), EC 4.99.1.4
   H(+) + 2 H(+) + siroheme <-> Fe(2+) + sirohydrochlorin  (intracellular)
   Genes: VS_1404

13. S-Adenosyl-L-methionine:uroporphyrin-III C-methyltransferase (MNXR32398_i), EC 1.3.1.76, 2.1.1.107
   H(+) + NADH(2-) + sirohydrochlorin <-> NAD(+) + dihydrosirohydrochlorin  (intracellular)
   Genes: VS_1404

14. S-adenosyl-L-methionine:uroporphyrin-III C-methyltransferase (MNXR32574_i), EC 2.1.1.107
   H(+) + 2 S-adenosyl-L-homocysteine + dihydrosirohydrochlorin <-> 2 S-adenosyl-L-methionine + uroporphyrinogen III(8-)  (intracellular)
   Genes: VS_3054 or VS_II0671

15. coproporphyrinogen-III:S-adenosyl-L-methionine oxidoreductase(decarboxylating) (MNXR1273_i), EC 1.3.99.22
   2 CO(2) + 2 5'-deoxyadenosine + protoporphyrinogen(2-) + 2 L-methionine zwitterion <-> 2 S-adenosyl-L-methionine + coproporphyrinogen III(4-)  (intracellular)
   Genes: VS_0116 or VS_2689 or VS_II0290 or VS_3118 or MetaCyc_GH64_3374_MONOMER or MetaCyc_GH64_108_MONOMER or MetaCyc_GH64_2646_MONOMER or MetaCyc_GH64_3044_MONOMER

16. S-adenosyl-L-methionine:cobalt-factor-II C20-methyltransferase (MNXR59918_i), EC 2.1.1.151
   H(+) + S-adenosyl-L-homocysteine + cobalt-factor III <-> S-adenosyl-L-methionine + cobalt-sirohydrochlorin  (intracellular)
   Genes: VS_2664

17. R05809 (MNXR30917_i), EC 2.1.1.131
   S-adenosyl-L-homocysteine + cobalt-precorrin 4 <-> S-adenosyl-L-methionine + cobalt-precorrin 3  (intracellular)
   Genes: VS_2667

18. cobalt-precorrin-4 methyltransferase (MNXR30918_i), EC 2.1.1.133
   H(+) + S-adenosyl-L-homocysteine + cobalt-precorrin 5 <-> S-adenosyl-L-methionine + cobalt-precorrin 4  (intracellular)
   Genes: VS_2668

19. S-adenosyl-L-methionine:precorrin-4 C20-methyltransferase (MNXR32098_i), EC 2.1.1.130
   H(+) + precorrin-3A(7-) + S-adenosyl-L-homocysteine <-> S-adenosyl-L-methionine + dihydrosirohydrochlorin  (intracellular)
   Genes: VS_2664

20. S-adenosyl-L-methionine:precorrin-3B C17-methyltransferase (MNXR4114_i), EC 2.1.1.131
   2 H(+) + precorrin-4(8-) + S-adenosyl-L-homocysteine <-> precorrin-3B(7-) + S-adenosyl-L-methionine  (intracellular)
   Genes: VS_2667

21. S-adenosyl-L-methionine:precorrin-4 C11 methyltransferase (MNXR4113_i), EC 2.1.1.133
   H(+) + precorrin-5(8-) + S-adenosyl-L-homocysteine <-> precorrin-4(8-) + S-adenosyl-L-methionine  (intracellular)
   Genes: VS_2668 or MetaCyc_GH64_2625_MONOMER

22. S-Adenosyl-L-methionine:1-precorrin-6Y C5,15-methyltransferase (C-12-decarboxylating) (MNXR32100_i), EC 2.1.1.132
   2 H(+) + CO(2) + precorrin-8X(7-) + 2 S-adenosyl-L-homocysteine <-> 2 S-adenosyl-L-methionine + precorrin-6B  (intracellular)
   Genes: VS_2663 or MetaCyc_GH64_2620_MONOMER

23. S-adenosyl-L-methionine:cobalt-precorrin-5B (C1)-methyltransferase (MNXR60511_i), EC 2.1.1.195
   2 H(+) + S-adenosyl-L-homocysteine + cobalt-precorrin-6A <-> S-adenosyl-L-methionine + Cobalt-precorrin 5B  (intracellular)
   Genes: VS_2661

24. cobalt-precorrin 5A acylhydrolase (MNXR60510_i), EC 3.7.1.12
   H(+) + acetaldehyde + Cobalt-precorrin 5B <-> 2 H(+) + H2O + cobalt-precorrin 5  (intracellular)
   Genes: VS_2665

25. sirohydrochlorin cobalt-lyase (MNXR59917_i), EC 4.99.1.3
   H(+) + cobalt-sirohydrochlorin <-> Co(2+) + sirohydrochlorin  (intracellular)
   Genes: VS_2666

26. hydrogenobyrinic-acid-a,c-diamide:cobalt cobalt-ligase (ADP-forming) (MNXR55153_i), EC 6.6.1.2
   H2O + ATP + Co(2+) + hydrogenobyrinate a,c-diamide <-> 3 H(+) + ADP + phosphate + cob(II)yrinic acid a,c diamide(4-)  (intracellular)
   Genes: MetaCyc_GH64_2623_MONOMER

27. cobyrinate:L-glutamine amido-ligase (ADP-forming) (MNXR36227_i), EC 6.3.5.11
   2 H(+) + 2 ADP + 2 L-glutamate + 2 phosphate + cob(II)yrinic acid a,c diamide(4-) <-> cob(II)yrinate(6-) + 2 H2O + 2 ATP + 2 L-glutamine zwitterion  (intracellular)
   Genes: VS_2671

28. R05814 (MNXR55166_i), EC 5.4.1.2
   cob(II)yrinate(6-) <-> cobalt-precorrin-8X  (intracellular)
   Genes: VS_2662

29. R05224 (MNXR36169_i), EC 6.3.5.9
   2 H2O + 2 ATP + 2 L-glutamine zwitterion + hydrogenobyrinate <-> 2 H(+) + 2 ADP + 2 L-glutamate + 2 phosphate + hydrogenobyrinate a,c-diamide  (intracellular)
   Genes: VS_2671 or MetaCyc_GH64_2628_MONOMER

30. R05225 (MNXR36170_i), EC 6.3.5.10
   4 H(+) + 4 ADP + adenosylcobyrate + 4 L-glutamate + 4 phosphate <-> adenosylcob(III)yrinate a,c-diamide + 4 H2O + 4 ATP + 4 L-glutamine zwitterion  (intracellular)
   Genes: VS_II0722 or MetaCyc_GH64_3802_MONOMER

31. ATP:cob(I)yrinic acid-a,c-diamide Cobeta-adenosyltransferase (MNXR55175_i), EC 2.5.1.17
   H(+) + ATP + Cob(I)yrinate a,c diamide <-> adenosylcob(III)yrinate a,c-diamide + triphosphate(4-)  (intracellular)
   Genes: VS_1013

32. ATP:cobinamide Cobeta-adenosyltransferase (MNXR1053_i), EC 2.5.1.17
   H(+) + cob(I)inamide + ATP <-> triphosphate(4-) + adenosylcobinamide  (intracellular)
   Genes: VS_1013 or MetaCyc_GH64_983_MONOMER

33. R05221 (MNXR495_i), EC 2.7.1.156
   H(+) + ADP + adenosylcobinamide phosphate(1-) <-> ATP + adenosylcobinamide  (intracellular)
   Genes: VS_1700 or MetaCyc_GH64_1669_MONOMER

34. R06558 (MNXR60183_i), EC 2.7.1.156
   H(+) + GTP + adenosylcobinamide <-> H(+) + GDP(2-) + adenosylcobinamide phosphate(1-)  (intracellular)
   Genes: VS_1700

35. adenosylcobyric acid:(R)-1-aminopropan-2-yl phosphate ligase (MNXR469_i), EC 6.3.1.10
   H(+) + ADP + adenosylcobinamide phosphate(1-) + phosphate <-> (R)-1-ammoniopropan-2-yl phosphate(1-) + ATP + adenosylcobyrate  (intracellular)
   Genes: VS_0467 or VS_2669 or VS_2670 or MetaCyc_GH64_449_MONOMER

36. adenosylcobyric acid:(R)-1-aminopropan-2-ol ligase (ADP-forming) (MNXR468_i), EC 6.3.1.10
   H(+) + adenosylcobinamide + ADP + phosphate <-> (2R)-2-hydroxypropylammonium + ATP + adenosylcobyrate  (intracellular)
   Genes: VS_0467 or VS_2669 or VS_2670

37. adenosylcobinamide amidohydrolase (MNXR494_i), EC 3.5.1.90
   H2O + adenosylcobinamide <-> (2R)-2-hydroxypropylammonium + adenosylcobyrate  (intracellular)
   Genes: VS_0467 or VS_2669 or VS_2670

38. ATP:cob(I)alamin Co-beta-adenosyltransferase (MNXR39725_i), EC 2.5.1.17
   H(+) + ATP + cob(I)alamin <-> triphosphate(4-) + adenosylcobalamin  (intracellular)
   Genes: MetaCyc_GH64_983_MONOMER

39. Coproporphyrinogen:oxygen oxidoreductase(decarboxylating) (MNXR1272_i), EC 1.3.3.3
   2 H(+) + dioxygen + coproporphyrinogen III(4-) <-> 2 CO(2) + 2 H2O + protoporphyrinogen(2-)  (intracellular)
   Genes: VS_3118 or VS_0116 or VS_2689 or VS_II0290 or MetaCyc_GH64_3374_MONOMER or MetaCyc_GH64_108_MONOMER or MetaCyc_GH64_2646_MONOMER or MetaCyc_GH64_3044_MONOMER

40. Uroporphyrinogen-III carboxy-lyase (MNXR5288_i), EC 4.1.1.37
   4 H(+) + uroporphyrinogen III(8-) <-> 4 CO(2) + coproporphyrinogen III(4-)  (intracellular)
   Genes: VS_2959 or MetaCyc_GH64_2905_MONOMER

41. Uroporphyrinogen I carboxy-lyase (MNXR5289_i), EC 4.1.1.37
   4 H(+) + uroporphyrinogen I <-> 4 CO(2) + coproporphyrinogen I  (intracellular)
   Genes: VS_2959 or MetaCyc_GH64_2905_MONOMER

42. protoporphyrinogen IX:menaquinone oxidoreductase (MNXR61165_i), EC 1.3.5.3
   Protoporphyrin + 3 Menaquinol <-> protoporphyrinogen(2-) + 3 Menaquinone  (intracellular)
   Genes: VS_0044

43. protoporphyrinogen-IX:oxygen oxidoreductase (MNXR56673_i), EC 1.3.3.4
   3 hydrogen peroxide + Protoporphyrin <-> protoporphyrinogen(2-) + 3 dioxygen  (intracellular)
   Genes: VS_0044 or MetaCyc_GH64_44_MONOMER or MetaCyc_GH64_2993_MONOMER

44. Hydroxymethylbilane hydro-lyase(cyclizing) (MNXR5287_i), EC 4.2.1.75
   H2O + uroporphyrinogen III(8-) <-> preuroporphyrinogen(8-)  (intracellular)
   Genes: VS_3053

45. porphobilinogen:(4-[2-carboxyethyl]-3-[carboxymethyl]pyrrol-2-yl)methyltransferase (hydrolysing) (MNXR2980_i), EC 2.5.1.61, 4.2.1.24, 4.3.1.8
   H2O + 4 porphobilinogen(1-) <-> 4 NH4(+) + preuroporphyrinogen(8-)  (intracellular)
   Genes: VS_3052

46. NADH:cob(III)alamine oxidoreductase (MNXR59111_i), EC 1.16.1.3
   H(+) + 2 H2O + NAD(+) + 2 cob(II)alamin <-> 2 H(+) + NADH(2-) + 2 hydroxocobalamin  (intracellular)
   Genes: VS_3067

47. 5-aminolevulinate hydro-lyase (adding 5-aminolevulinate and cyclizing; porphobilinogen-forming) (MNXR4380_i), EC 4.2.1.24
   H(+) + 2 H2O + porphobilinogen(1-) <-> 2 5-aminolevulinate  (intracellular)
   Genes: VS_0105 or MetaCyc_GH64_97_MONOMER

48. Precorrin 8X 11,12-methylmutase (MNXR32101_i), EC 5.4.1.2
   H(+) + precorrin-8X(7-) <-> hydrogenobyrinate  (intracellular)
   Genes: VS_2662 or MetaCyc_GH64_2619_MONOMER